blankName (QuantitativeBiology/ai-hackathon-humangem): Nucleotide metabolism
Organism: Homo sapiens
125 reactions and 151 genes.

1. MAR03965, EC 3.6.1.23
   dUDP + H2O → dUMP + H+ + Pi  (cytosol)
   Genes: DUT

2. ATP:dUMP phosphotransferase (MAR03968), EC 2.7.4.9
   ADP + dUDP ⇌ ATP + dUMP  (cytosol)
   Genes: DTYMK

3. ATP diphosphohydrolase (diphosphate-forming) (MAR03966), EC 3.6.1.19
   ATP + H2O → AMP + H+ + PPi  (mitochondria)
   Genes: ITPA

4. ADP phosphohydrolase (MAR03999), EC 3.6.1.5
   ADP + H2O → AMP + H+ + Pi  (extracellular)
   Genes: ENTPD1 or ENTPD3 or ENTPD8
   Evidence: PMID 11278936

5. ATP:CMP phosphotransferase (MAR04026), EC 2.7.4.14
   ADP + CDP ⇌ ATP + CMP  (mitochondria)
   Genes: CMPK2
   Evidence: PMID 10462544, 11912132, 132087, 7581800, 8867780

6. ATP:thymidine 5'-phosphotransferase (MAR04054), EC 2.7.1.21
   ATP + thymidine → ADP + dTMP + H+  (cytosol)
   Genes: TK1
   Evidence: PMID 1063125, 14519855, 3457791

7. UTP phosphohydrolase (MAR04061), EC 3.6.1.39, 3.6.1.5
   H2O + UTP → H+ + Pi + UDP  (extracellular)
   Genes: ENTPD1 or ENTPD3 or ENTPD8
   Evidence: PMID 15652174, 16752921, 17095758

8. ATP:adenosine 5'-phosphotransferase (MAR04083)
   adenosine + ATP → ADP + AMP + H+  (mitochondria)
   Genes: ADK or DCK

9. GTP phosphohydrolase (MAR04136), EC 3.6.5.1, 3.6.5.2, 3.6.5.3, 3.6.5.4, 3.6.5.5, 3.6.5.6
   GTP + H2O → GDP + H+ + Pi  (extracellular)
   Genes: ENTPD2 or DNM2 or DNM1L or EEF1A2 or DNM1 or ENTPD1 or EFL1 or EEF1A1 or GFM2 or EEF2 or ENTPD3 or GFM1 or CANT1 or TUFM or ENTPD5 or ENTPD8 or ENTPD4 or ENTPD6 or DNM3
   Evidence: PMID 15652174, 16752921, 17095758

10. ATP:cytidine 5'-phosphotransferase (MAR04180), EC 2.7.1.48
   ATP + cytidine → ADP + CMP + H+  (cytosol)
   Genes: UCK1 or UCK2 or UCKL1
   Evidence: PMID 132087, 64250

11. ATP:sulfate adenylyltransferase (MAR04185), EC 2.7.7.4
   ATP + H+ + sulfate → adenylyl sulfate + PPi  (cytosol)
   Genes: PAPSS1 or PAPSS2
   Evidence: PMID 10679223

12. ATP:adenylylsulfate 3'-phosphotransferase (MAR04186), EC 2.7.1.25
   adenylyl sulfate + ATP → ADP + H+ + PAPS  (cytosol)
   Genes: PAPSS1 or PAPSS2
   Evidence: PMID 10679223, 11931637

13. IDP phosphohydrolase (MAR04342), EC 3.6.1.5, 3.6.1.6
   H2O + IDP → H+ + IMP + Pi  (extracellular)
   Genes: ENTPD2 or ENTPD1 or ENTPD3 or CANT1 or ENTPD5 or ENTPD8 or ENTPD4 or ENTPD6
   Evidence: PMID 15652174, 16752921, 17095758

14. 5,6-dihydrouracil:NAD+ oxidoreductase (MAR04344), EC 1.3.1.1
   5,6-Dihydrouracil + NAD+ ⇌ H+ + NADH + uracil  (cytosol)
   Evidence: PMID 1260500

15. deoxyuridine:orthophosphate 2-deoxy-D-ribosyltransferase (MAR04680), EC 2.4.2.3
   2-deoxy-D-ribose-1-phosphate + uracil ⇌ deoxyuridine + Pi  (cytosol)
   Genes: UPP2 or UPP1
   Evidence: PMID 14038100, 14156740, 6198074, 7838140

16. ATP:deoxyuridine 5'-phosphotransferase (MAR04641), EC 2.7.1.21
   ATP + deoxyuridine → ADP + dUMP + H+  (cytosol)
   Genes: TK1
   Evidence: PMID 1063125, 16630572, 3457791

17. ATP:thymidine 5'-phosphotransferase (MAR04483), EC 2.7.1.21
   ATP + thymidine → ADP + dTMP + H+  (mitochondria)
   Genes: TK2
   Evidence: PMID 1063125, 14519855, 3457791

18. dCDP nucleotidohydrolase (MAR04516), EC 3.6.1.12
   dCDP + H2O → dCMP + H+ + Pi  (cytosol)
   Genes: DCTPP1
   Evidence: PMID 6121703

19. dCMP aminohydrolase (MAR04507), EC 3.5.4.12
   dCMP + H2O → dUMP + NH3  (cytosol)
   Genes: DCTD
   Evidence: PMID 8448179

20. MAR08450, EC 2.7.4.14
   dCDP + dGDP ⇌ dCMP + dGTP  (cytosol)
   Genes: CMPK1

21. MAR08452, EC 2.7.4.14
   2 dCDP ⇌ dCMP + dCTP  (cytosol)
   Genes: CMPK1

22. MAR08454, EC 2.7.4.14
   dADP + dCDP ⇌ dATP + dCMP  (cytosol)
   Genes: CMPK1

23. MAR07802, EC 2.7.4.3
   2 dADP ⇌ dAMP + dATP  (cytosol)
   Genes: AK5

24. MAR07869, EC 2.7.4.14
   dADP + UDP ⇌ dATP + UMP  (cytosol)
   Genes: CMPK1

25. MAR08469, EC 2.7.4.14
   CDP + dADP ⇌ CMP + dATP  (cytosol)
   Genes: CMPK1

26. MAR07863, EC 2.7.4.14
   CDP + UDP ⇌ CTP + UMP  (cytosol)
   Genes: CMPK1

27. MAR08463, EC 2.7.4.14
   CDP + dCDP ⇌ CTP + dCMP  (cytosol)
   Genes: CMPK1

28. MAR08465, EC 2.7.4.14
   2 CDP ⇌ CMP + CTP  (cytosol)
   Genes: CMPK1

29. MAR08456, EC 2.7.4.14
   dCDP + UDP ⇌ dCMP + UTP  (cytosol)
   Genes: CMPK1

30. MAR08461, EC 2.7.4.3
   dCDP + GDP ⇌ dCMP + GTP  (cytosol)
   Genes: AK5

31. MAR07865, EC 2.7.4.14
   2 UDP ⇌ UMP + UTP  (cytosol)
   Genes: CMPK1

32. MAR07867, EC 2.7.4.14
   GDP + UDP ⇌ GTP + UMP  (cytosol)
   Genes: CMPK1

33. MAR07871, EC 2.7.4.14
   dCDP + UDP ⇌ dCTP + UMP  (cytosol)
   Genes: CMPK1

34. MAR08471, EC 2.7.4.14
   CDP + dCDP ⇌ CMP + dCTP  (cytosol)
   Genes: CMPK1

35. MAR07873, EC 2.7.4.14
   dGDP + UDP ⇌ dGTP + UMP  (cytosol)
   Genes: CMPK1

36. MAR08448, EC 2.7.4.14
   CDP + dGDP ⇌ CMP + dGTP  (cytosol)
   Genes: CMPK1

37. MAR08467, EC 2.7.4.14
   CDP + UDP ⇌ CMP + UTP  (cytosol)
   Genes: CMPK1

38. ATP:deoxyguanosine 5'-phosphotransferase (MAR04601), EC 2.7.1.113
   ATP + deoxyguanosine → ADP + dGMP + H+  (mitochondria)
   Genes: DGUOK
   Evidence: PMID 15748706

39. MAR08481
   dADP + dGDP ⇌ dATP + dGMP  (mitochondria)

40. ATP:deoxyadenosine 5'-phosphotransferase (MAR04633), EC 2.7.1.76
   ATP + deoxyadenosine → ADP + dAMP + H+  (cytosol)
   Genes: ADA
   Evidence: PMID 11812127, 202960

41. 10-formyltetrahydrofolate:5'-phosphoribosylglycinamide formyltransferase (MAR04806), EC 2.1.2.2
   10-formyl-THF + GAR → H+ + N-formyl-GAR + THF  (cytosol)
   Genes: GART
   Evidence: PMID 11381136, 4084560, 9265631

42. Guanosine aminohydrolase (MAR05394), EC 3.5.4.15
   guanosine + H2O → NH3 + xanthosine  (cytosol)
   Evidence: PMID 10348987, 14725335

43. MAR07162, EC 2.7.7.8
   Pi + RNA → 0.18 ADP + 0.3 CDP + 0.34 GDP + 0.18 UDP  (cytosol)
   Genes: (POLR3G or POLR3GL) and (PAPOLA or PAPOLG or TENT2 or PAPOLB) and (TUT7 or TUT4 or TUT1) and POLR2J and POLR3B and POLR2B and POLR3E and POLR1H and POLR1A and POLR2E and POLRMT and POLR2F and POLR3H and POLR2C and POLR2I and MTPAP and POLR1B and POLR3F and POLR1E and POLR2D and POLR2K and POLR3A and POLR3K and POLR2H and POLR2G and POLR3D and POLR1C and POLR2L and POLR2A and POLR3C and POLR1D

44. MAR03967, EC 2.7.4.14
   CDP + GDP ⇌ CMP + GTP  (cytosol)
   Genes: CMPK1

45. ATP:CMP phosphotransferase (MAR04024), EC 2.7.4.14, 2.7.4.25
   ADP + CDP ⇌ ATP + CMP  (cytosol)
   Genes: CMPK1
   Evidence: PMID 10462544, 11912132, 132087, 7581800, 8867780

46. MAR07164, EC 3.1.11.2
   H2O + RNA → 0.18 AMP + 0.3 CMP + 0.34 GMP + H+ + 0.18 UMP  (cytosol)
   Genes: (RAD1 and RAD9A) or TREX2 or TREX1

47. adenosine 5'-monophosphate phosphohydrolase (MAR07713), EC 3.1.3.5
   AMP + H2O → adenosine + Pi  (lysosome)
   Genes: NT5C2 or NT5C1A or NT5C3A or NT5C or NT5E or NT5C3B or NT5C1B or NT5M

48. uridine 5'-monophosphate phosphohydrolase (MAR07716), EC 3.1.3.5
   H2O + UMP → Pi + uridine  (lysosome)
   Genes: NT5C2 or NT5C1A or NT5C3A or NT5C or NT5E or NT5C3B or NT5C1B or NT5M

49. cytidine-5'-monophosphate phosphohydrolase (MAR07721), EC 3.1.3.5
   CMP + H2O → cytidine + Pi  (lysosome)
   Genes: NT5C2 or NT5C1A or NT5C3A or NT5C or NT5E or NT5C3B or NT5C1B or NT5M

50. thymidylate 5'-phosphohydrolase (MAR07725), EC 3.1.3.-
   dTMP + H2O → Pi + thymidine  (lysosome)
   Genes: NT5C2 or NT5C1A or NT5C3A or NT5C or NT5E or NT5C3B or NT5C1B or NT5M

51. guanosine 5'-monophosphate phosphohydrolase (MAR07728), EC 3.1.3.5
   GMP + H2O → guanosine + Pi  (lysosome)
   Genes: NT5C2 or NT5C1A or NT5C3A or NT5C or NT5E or NT5C3B or NT5C1B or NT5M

52. MAR07800, EC 2.7.4.3
   ADP + GDP ⇌ AMP + GTP  (cytosol)
   Genes: AK5

53. MAR07801, EC 2.7.4.10
   ADP + GDP ⇌ AMP + GTP  (mitochondria)
   Genes: AK3

54. MAR07866, EC 2.7.4.14
   2 UDP ⇌ UMP + UTP  (nucleus)
   Genes: CMPK1

55. MAR07864, EC 2.7.4.14
   CDP + UDP ⇌ CTP + UMP  (nucleus)
   Genes: CMPK1

56. nucleoside-triphosphate:RNA nucleotidyltransferase (DNA-directed) (MAR07161), EC 2.7.7.6, 2.7.7.19, 2.7.7.52
   0.18 ATP + 0.3 CTP + 0.34 GTP + 0.18 UTP → PPi + RNA  (nucleus)
   Genes: (POLR3G or POLR3GL) and (PAPOLA or PAPOLG or TENT2 or PAPOLB) and (TUT7 or TUT4 or TUT1) and POLR2J and POLR3B and POLR2B and POLR3E and POLR1H and POLR1A and POLR2E and POLRMT and POLR2F and POLR3H and POLR2C and POLR2I and MTPAP and POLR1B and POLR3F and POLR1E and POLR2D and POLR2K and POLR3A and POLR3K and POLR2H and POLR2G and POLR3D and POLR1C and POLR2L and POLR2A and POLR3C and POLR1D

57. ATP:CDP phosphotransferase (MAR07885), EC 2.7.4.6
   ADP + CTP ⇌ ATP + CDP  (nucleus)
   Genes: NME1 or NME2

58. MAR08449, EC 2.7.4.14
   CDP + dGDP ⇌ CMP + dGTP  (nucleus)
   Genes: CMPK1

59. Deoxynucleoside triphosphate:DNA deoxynucleotidyltransferase (MAR07160), EC 2.7.7.7
   0.3 dATP + 0.2 dCTP + 0.2 dGTP + 0.3 dTTP → DNA + PPi  (nucleus)
   Genes: (POLE4 and POLE3) or (POLD1 and POLD3 and POLD2 and POLD4) or (POLA2 and POLA1) or (POLA2 and POLD1 and POLD3 and POLE2 and POLA1 and POLD2 and POLE4 and POLE3 and POLD4 and POLE) or REV3L or POLQ or POLB or POLI or RFC5 or TENT4A or POLK or POLM or POLN or POLG or POLL or POLH or POLG2

60. MAR07163, EC 3.1.11.2
   DNA + H2O → 0.3 dAMP + 0.2 dCMP + 0.2 dGMP + 0.3 dTMP + H+  (nucleus)
   Genes: (RAD1 and RAD9A) or TREX2 or TREX1

61. MAR08451, EC 2.7.4.14
   dCDP + dGDP ⇌ dCMP + dGTP  (nucleus)
   Genes: CMPK1

62. MAR08453, EC 2.7.4.14
   2 dCDP ⇌ dCMP + dCTP  (nucleus)
   Genes: CMPK1

63. MAR08455, EC 2.7.4.14
   dADP + dCDP ⇌ dATP + dCMP  (nucleus)
   Genes: CMPK1

64. MAR07870, EC 2.7.4.14
   dADP + UDP ⇌ dATP + UMP  (nucleus)
   Genes: CMPK1

65. ATP:dADP phosphotransferase (MAR07892), EC 2.7.4.6
   ADP + dATP ⇌ ATP + dADP  (nucleus)
   Genes: NME1 or NME2

66. MAR08470, EC 2.7.4.14
   CDP + dADP ⇌ CMP + dATP  (nucleus)
   Genes: CMPK1

67. MAR07868, EC 2.7.4.14
   GDP + UDP ⇌ GTP + UMP  (nucleus)
   Genes: CMPK1

68. MAR07872, EC 2.7.4.14
   dCDP + UDP ⇌ dCTP + UMP  (nucleus)
   Genes: CMPK1

69. ATP:dCDP phosphotransferase (MAR07891), EC 2.7.4.6
   ADP + dCTP ⇌ ATP + dCDP  (nucleus)
   Genes: NME1 or NME2

70. MAR08457, EC 2.7.4.14
   dCDP + UDP ⇌ dCMP + UTP  (nucleus)
   Genes: CMPK1

71. ATP:dCMP phosphotransferase (MAR08459), EC 2.7.4.14
   ADP + dCDP ⇌ ATP + dCMP  (nucleus)
   Genes: CMPK1

72. MAR08460, EC 2.7.4.14
   CDP + dCDP ⇌ CTP + dCMP  (nucleus)
   Genes: CMPK1

73. MAR08466, EC 2.7.4.14
   2 CDP ⇌ CMP + CTP  (nucleus)
   Genes: CMPK1

74. MAR08462, EC 2.7.4.14
   dCDP + GDP ⇌ dCMP + GTP  (nucleus)
   Genes: CMPK1

75. ATP:deoxycitidine 5'-phosphotransferase (MAR08478), EC 2.7.1.74
   ADP + dCMP + H+ ⇌ ATP + deoxycytidine  (nucleus)
   Genes: DCK

76. MAR08479, EC 2.7.1.74
   dCMP + H+ + UDP ⇌ deoxycytidine + UTP  (nucleus)
   Genes: DCK

77. deoxycytidine aminohydrolase (MAR08480), EC 3.5.4.5
   deoxycytidine + H2O → deoxyuridine + NH3  (nucleus)
   Genes: AICDA

78. ATP:UDP phosphotransferase (MAR07884), EC 2.7.4.6
   ADP + UTP ⇌ ATP + UDP  (nucleus)
   Genes: NME1 or NME2

79. MAR08468, EC 2.7.4.14
   CDP + UDP ⇌ CMP + UTP  (nucleus)
   Genes: CMPK1

80. MAR08472, EC 2.7.4.14
   CDP + dCDP ⇌ CMP + dCTP  (nucleus)
   Genes: CMPK1

81. MAR07874, EC 2.7.4.14
   dGDP + UDP ⇌ dGTP + UMP  (nucleus)
   Genes: CMPK1

82. ATP:dGDP phosphotransferase (MAR07888), EC 2.7.4.6
   ADP + dGTP ⇌ ATP + dGDP  (nucleus)
   Genes: NME1 or NME2

83. ATP:UMP phosphotransferase (MAR07876), EC 2.7.4.14
   ADP + UDP ⇌ ATP + UMP  (nucleus)
   Genes: CMPK1

84. ATP:CMP phosphotransferase (MAR08458), EC 2.7.4.14
   ADP + CDP ⇌ ATP + CMP  (nucleus)
   Genes: CMPK1

85. MAR08464, EC 2.7.4.14
   CDP + GDP ⇌ CMP + GTP  (nucleus)
   Genes: CMPK1

86. ATP:UMP phosphotransferase (MAR07875), EC 2.7.4.14
   ADP + UDP ⇌ ATP + UMP  (mitochondria)
   Genes: CMPK2

87. uridine 5'-monophosphate phosphohydrolase (MAR07717)
   H2O + UMP → Pi + uridine  (mitochondria)
   Genes: NT5C2 or NT5C1A or NT5C3A or NT5C or NT5E or NT5C3B or NT5C1B or NT5M

88. ATP:dIDP phosphotransferase (MAR07878), EC 2.7.4.6
   ADP + dITP ⇌ ATP + dIDP  (cytosol)
   Genes: NME3 or NME4 or NME7 or NME6 or NME1 or NME2

89. MAR07879, EC 3.6.1.19
   dITP + H2O → dIMP + H+ + PPi  (cytosol)
   Genes: ITPA

90. MAR07880, EC 3.1.3.-
   dIMP + H2O → deoxyinosine + Pi  (cytosol)
   Genes: NT5C

91. ATP:dIDP phosphotransferase (MAR07881), EC 2.7.4.6
   ADP + dITP ⇌ ATP + dIDP  (nucleus)
   Genes: NME1 or NME2

92. ATP:GDP phosphotransferase (MAR07882), EC 2.7.4.6
   ADP + GTP ⇌ ATP + GDP  (nucleus)
   Genes: NME1 or NME2

93. ATP:UDP phosphotransferase (MAR07883), EC 2.7.4.6
   ADP + UTP ⇌ ATP + UDP  (mitochondria)
   Genes: NME3 or NME4 or NME7 or AK9 or NME6 or NME1 or NME2

94. ATP:dTDP phosphotransferase (MAR07886), EC 2.7.4.6
   ADP + dTTP ⇌ ATP + dTDP  (mitochondria)
   Genes: NME3 or NME4 or NME7 or AK9 or NME6 or NME1 or NME2

95. ATP:dTDP phosphotransferase (MAR07887), EC 2.7.4.6
   ADP + dTTP ⇌ ATP + dTDP  (nucleus)
   Genes: NME1 or NME2

96. ATP:dUDP phosphotransferase (MAR07889), EC 2.7.4.6
   ADP + dUTP ⇌ ATP + dUDP  (nucleus)
   Genes: NME1 or NME2

97. ATP:dCDP phosphotransferase (MAR07890), EC 2.7.4.6
   ADP + dCTP ⇌ ATP + dCDP  (mitochondria)
   Genes: NME3 or NME4 or NME7 or AK9 or NME6 or NME1 or NME2

98. ATP:IDP phosphotransferase (MAR07893), EC 2.7.4.6
   ADP + ITP ⇌ ATP + IDP  (nucleus)
   Genes: NME1 or NME2

99. ATP:dIDP phosphotransferase (MAR07894), EC 2.7.4.6
   ADP + dITP ⇌ ATP + dIDP  (mitochondria)
   Genes: NME3 or NME4 or NME7 or AK9 or NME6 or NME1 or NME2

100. ATP:IDP phosphotransferase (MAR07895), EC 2.7.4.6
   ADP + ITP ⇌ ATP + IDP  (mitochondria)
   Genes: NME3 or NME4 or NME7 or AK9 or NME6 or NME1 or NME2

101. Guanosine 3',5'-cyclic phosphate 5'-nucleotidohydrolase (MAR08083), EC 3.1.4.35
   cGMP + H2O → GMP + H+  (nucleus)
   Genes: PDE4A or PDE8A or PDE6C or PDE4C or PDE10A or PDE8B or PDE4D or PDE1A or PDE1B or PDE11A or PDE6A or PDE6B or PDE5A or PDE6H or PDE3B or PDE1C or PDE9A or PDE7B or PDE3A or PDE4B or PDE6G or PDE2A or PDE7A

102. Guanosine 3',5'-cyclic phosphate 5'-nucleotidohydrolase (MAR08085), EC 3.1.4.17
   cGMP + H2O → GMP + H+  (Golgi apparatus)
   Genes: PDE4A or PDE8A or PDE6C or PDE4C or PDE10A or PDE8B or PDE4D or PDE1A or PDE1B or PDE11A or PDE6A or PDE6B or PDE5A or PDE6H or PDE3B or PDE1C or PDE9A or PDE7B or PDE3A or PDE4B or PDE6G or PDE2A or PDE7A

103. adenosine 3',5'-phosphate 5'-nucleotidohydrolase (MAR08087), EC 3.1.4.17
   cAMP + H2O → AMP + H+  (Golgi apparatus)
   Genes: PDE4A or PDE8A or PDE6C or PDE4C or PDE10A or PDE8B or PDE4D or PDE1A or PDE1B or PDE11A or PDE6A or PDE6B or PDE5A or PDE6H or PDE3B or PDE1C or PDE9A or PDE7B or PDE3A or PDE4B or PDE6G or PDE2A or PDE7A

104. ADP-glucose glucose-1-phosphohydrolase (MAR08443), EC 3.6.1.13
   ADP-glucose + H2O → AMP + glucose-1-phosphate + 2 H+  (cytosol)
   Genes: NUDT5 or ADPRM or NUDT9

105. ADPmannose sugarphosphohydrolase (MAR08444), EC 3.6.1.13
   ADP-mannose + H2O → AMP + 2 H+ + mannose-1-phosphate  (cytosol)
   Genes: NUDT5 or ADPRM or NUDT9

106. ATP:cytidine 5'-phosphotransferase (MAR08445)
   ATP + cytidine → ADP + CMP + H+  (mitochondria)
   Genes: UCK1 or UCK2 or UCKL1

107. Cytidine aminohydrolase (MAR08446), EC 3.5.4.5
   cytidine + H2O → NH3 + uridine  (nucleus)
   Genes: AICDA

108. deoxyadenosine aminohydrolase (MAR08473), EC 3.5.4.4
   deoxyadenosine + H2O → deoxyinosine + NH3  (extracellular)
   Genes: ADA

109. ATP diphosphohydrolase (phosphate-forming) (MAR08474), EC 3.6.1.5, 3.6.1.6, 3.6.1.42
   ATP + 2 H2O → AMP + 2 H+ + 2 Pi  (extracellular)
   Genes: ENTPD2 or ENTPD1 or ENTPD3 or CANT1 or ENTPD5 or ENTPD8 or ENTPD4 or ENTPD6

110. ATP:deoxycitidine 5'-phosphotransferase (MAR08477)
   ADP + dCMP + H+ ⇌ ATP + deoxycytidine  (mitochondria)
   Genes: DCK

111. NADPH:oxidized-thioredoxin oxidoreductase (MAR08482), EC 1.8.1.9
   H+ + NADPH + oxidized thioredoxin → NADP+ + thioredoxin  (mitochondria)
   Genes: TXNRD2
   Evidence: PMID 5553404, 5671058

112. dUTP nucleotidohydrolase (MAR08483), EC 3.6.1.23
   dUTP + H2O → dUMP + H+ + PPi  (nucleus)
   Genes: DUT

113. ATP:inosine 5'-phosphotransferase (MAR08484)
   ATP + inosine → ADP + H+ + IMP  (mitochondria)

114. UDP phosphohydrolase (MAR08485), EC 3.6.1.6
   H2O + UDP → H+ + Pi + UMP  (Golgi apparatus)
   Genes: CANT1 or ENTPD4 or ENTPD6

115. adenosine:phosphate alpha-D-ribosyltransferase (MAR08486), EC 2.4.2.1
   adenosine + Pi ⇌ adenine + ribose-1-phosphate  (cytosol)
   Genes: PNP

116. uridine 5'-monophosphate phosphohydrolase (MAR08487), EC 3.1.3.5
   H2O + UMP → Pi + uridine  (extracellular)
   Genes: NT5C3A or NT5E

117. XTP pyrophosphohydrolase (MAR08488), EC 3.6.1.19
   H2O + XTP → H+ + PPi + xanthosine-5-phosphate  (cytosol)
   Genes: ITPA

118. Inosine 5'-triphosphate pyrophosphohydrolase (MAR08489), EC 3.6.1.19
   H2O + ITP → H+ + IMP + PPi  (cytosol)
   Genes: ITPA

119. 2'-deoxycytidine 5'-monophosphate phosphohydrolase (MAR08493), EC 3.1.3.2
   dCMP + H2O → deoxycytidine + Pi  (lysosome)
   Genes: ACP2

120. 2'-deoxyadenosine 5'-monophosphate phosphohydrolase (MAR08494), EC 3.1.3.2
   dAMP + H2O → deoxyadenosine + Pi  (lysosome)
   Genes: ACP2

121. 2'-deoxyguanosine 5'-monophosphate phosphohydrolase (MAR08495), EC 3.1.3.2
   dGMP + H2O → deoxyguanosine + Pi  (lysosome)
   Genes: ACP2

122. ADPribose Diphosphatase, Mitochondrial (MAR00062), EC 3.6.1.13
   H2O + ADP-ribose → AMP + 2 H+ + ribose-5-phosphate  (mitochondria)
   Genes: NUDT9
   Evidence: PMID 12427752, 12948489, 15347676

123. ATP:dUMP phosphotransferase (MAR04640), EC 2.7.4.4, 2.7.4.9
   ATP + dUMP → ADP + dUDP  (mitochondria)
   Genes: DTYMK
   Evidence: PMID 13363863

124. ATP:deoxyuridine 5'-phosphotransferase (MAR06625), EC 2.7.1.21
   ATP + deoxyuridine → ADP + dUMP + H+  (mitochondria)
   Genes: TK2

125. 2'-deoxyuridine 5'-monophosphate phosphohydrolase (MAR06626), EC 3.1.3.-
   dUMP + H2O → deoxyuridine + Pi  (mitochondria)
   Genes: NT5C or NT5M

Genes: DUT, ITPA, CMPK1, DTYMK, ENTPD1, ENTPD3, ENTPD8, CMPK2, TK1, ADK, DCK, ENTPD2, DNM2, DNM1L, EEF1A2, DNM1, EFL1, EEF1A1, GFM2, EEF2, GFM1, CANT1, TUFM, ENTPD5, ENTPD4, ENTPD6, DNM3, UCK1, UCK2, UCKL1, PAPSS1, PAPSS2, TK2, DCTD, DCTPP1, DGUOK, ADA, UPP2, UPP1, GART, NT5C, NT5M, POLE4, POLE3, POLD1, POLD3, POLD2, POLD4, POLA2, POLA1, POLE2, POLE, REV3L, POLQ, POLB, POLI, RFC5, TENT4A, POLK, POLM, POLN, POLG, POLL, POLH, POLG2, POLR3G, POLR3GL, PAPOLA, PAPOLG, TENT2, PAPOLB, TUT7, TUT4, TUT1, POLR2J, POLR3B, POLR2B, POLR3E, POLR1H, POLR1A, POLR2E, POLRMT, POLR2F, POLR3H, POLR2C, POLR2I, MTPAP, POLR1B, POLR3F, POLR1E, POLR2D, POLR2K, POLR3A, POLR3K, POLR2H, POLR2G, POLR3D, POLR1C, POLR2L, POLR2A, POLR3C, POLR1D, RAD1, RAD9A, TREX2, TREX1, NT5C2, NT5C1A, NT5C3A, NT5E, NT5C3B, NT5C1B, AK5, AK3, NME3, NME4, NME7, NME6, NME1, NME2, AK9, PDE4A, PDE8A, PDE6C, PDE4C, PDE10A, PDE8B, PDE4D, PDE1A, PDE1B, PDE11A, PDE6A, PDE6B, PDE5A, PDE6H, PDE3B, PDE1C, PDE9A, PDE7B, PDE3A, PDE4B, PDE6G, PDE2A, PDE7A, NUDT5, ADPRM, NUDT9, AICDA, TXNRD2, PNP, ACP2